Central Metabolism in an organism or community that the file does not name
Subsystem of P2_E9 (Mvgnu/glyclact), a genome-scale metabolic model of an organism or community that the file does not name. It holds 3 reactions and 5 genes.
The model file names no subsystems; reactions are grouped by the subsystem or pathway that their identifiers have in BiGG, VMH, KEGG or MetaCyc, so a group may be only a fragment of its pathway.

1. Fumarate reductase / succinate dehydrogenase (irreversible) (periplasmic, membrane potential dissipating) (FRD2rpp)
   2 H+ [periplasm] + Menaquinone 8 [cytosol] + Succinate [cytosol] → Fumarate [cytosol] + 2 H+ [cytosol] + Menaquinol 8 [cytosol]
   Genes: OECLPOMC_00739

2. Glycerol-3-phosphate dehydrogenase (FAD) (G3PD), EC 1.1.5.3, 1.1.99.5
   Flavin adenine dinucleotide oxidized + Glycerol 3-phosphate ⇌ Dihydroxyacetone phosphate + Flavin adenine dinucleotide reduced  (cytosol)
   Genes: OECLPOMC_02253

3. Inositol 2-dehydrogenase (INS2D), EC 1.1.1.18
   Myo-Inositol + Nicotinamide adenine dinucleotide → 2-Inosose + H+ + Nicotinamide adenine dinucleotide - reduced  (cytosol)
   Genes: OECLPOMC_00977 or OECLPOMC_01016 or OECLPOMC_01649

Genes: OECLPOMC_00739, OECLPOMC_02253, OECLPOMC_00977, OECLPOMC_01016, OECLPOMC_01649